Model Exported from COBRA Toolbox (emilpaulitz/PCM): MetaCyc:phytyl diphosphate biosynthesis
Organism: Arabidopsis thaliana
30 reactions and 10 genes.

1. dihydrogeranylgeranyl-diphosphate:NADP+ oxidoreductase, EC 1.3.1.-
   Nicotinamide adenine dinucleotide phosphate - reduced + 4 H+, proton + Geranylgeranyl_diphosphate + 0.138362 prot_O48741 -> Nicotinamide adenine dinucleotide phosphate + Dihydrogeranylgeranyl diphosphate  (chloroplast)
   Genes: POR C
   KEGG R08754; MetaNetX MNXR112253
   Note: Imported from aragem model, gpr from Uniprot

2. tetrahydrogeranylgeranyl-diphosphate:NADP+ oxidoreductase, EC 1.3.1.-
   Nicotinamide adenine dinucleotide phosphate - reduced + H+, proton + Dihydrogeranylgeranyl diphosphate + 25.4962 prot_O48741 -> Nicotinamide adenine dinucleotide phosphate + Tetrahydrogeranylgeranyl diphosphate  (chloroplast)
   Genes: POR C
   KEGG R08755; MetaNetX MNXR112254
   Note: Imported from aragem model, gpr from Uniprot

3. phytyl-diphosphate:NADP+ oxidoreductase, EC 1.3.1.-
   Nicotinamide adenine dinucleotide phosphate - reduced + Tetrahydrogeranylgeranyl diphosphate + 23.126 prot_O48741 -> Nicotinamide adenine dinucleotide phosphate + 2 H+, proton + [PR010401] Phytyl_diphosphate  (chloroplast)
   Genes: POR C
   KEGG R08756; MetaNetX MNXR112255
   Note: Imported from aragem model, gpr from Uniprot

4. dihydrogeranylgeranyl-diphosphate:NADP+ oxidoreductase, EC 1.3.1.-
   Nicotinamide adenine dinucleotide phosphate - reduced + 4 H+, proton + Geranylgeranyl_diphosphate + 0.138299 prot_Q42536 -> Nicotinamide adenine dinucleotide phosphate + Dihydrogeranylgeranyl diphosphate  (chloroplast)
   Genes: PORA
   KEGG R08754; MetaNetX MNXR112253
   Note: Imported from aragem model, gpr from Uniprot

5. tetrahydrogeranylgeranyl-diphosphate:NADP+ oxidoreductase, EC 1.3.1.-
   Nicotinamide adenine dinucleotide phosphate - reduced + H+, proton + Dihydrogeranylgeranyl diphosphate + 21.4208 prot_Q42536 -> Nicotinamide adenine dinucleotide phosphate + Tetrahydrogeranylgeranyl diphosphate  (chloroplast)
   Genes: PORA
   KEGG R08755; MetaNetX MNXR112254
   Note: Imported from aragem model, gpr from Uniprot

6. phytyl-diphosphate:NADP+ oxidoreductase, EC 1.3.1.-
   Nicotinamide adenine dinucleotide phosphate - reduced + Tetrahydrogeranylgeranyl diphosphate + 19.1154 prot_Q42536 -> Nicotinamide adenine dinucleotide phosphate + 2 H+, proton + [PR010401] Phytyl_diphosphate  (chloroplast)
   Genes: PORA
   KEGG R08756; MetaNetX MNXR112255
   Note: Imported from aragem model, gpr from Uniprot

7. dihydrogeranylgeranyl-diphosphate:NADP+ oxidoreductase, EC 1.3.1.-
   Nicotinamide adenine dinucleotide phosphate - reduced + 4 H+, proton + Geranylgeranyl_diphosphate + 0.128115 prot_Q9LMR3 -> Nicotinamide adenine dinucleotide phosphate + Dihydrogeranylgeranyl diphosphate  (chloroplast)
   Genes: AT1G15710
   KEGG R08754; MetaNetX MNXR112253
   Note: Imported from aragem model, gpr from Uniprot

8. tetrahydrogeranylgeranyl-diphosphate:NADP+ oxidoreductase, EC 1.3.1.-
   Nicotinamide adenine dinucleotide phosphate - reduced + H+, proton + Dihydrogeranylgeranyl diphosphate + 5.14352 prot_Q9LMR3 -> Nicotinamide adenine dinucleotide phosphate + Tetrahydrogeranylgeranyl diphosphate  (chloroplast)
   Genes: AT1G15710
   KEGG R08755; MetaNetX MNXR112254
   Note: Imported from aragem model, gpr from Uniprot

9. phytyl-diphosphate:NADP+ oxidoreductase, EC 1.3.1.-
   Nicotinamide adenine dinucleotide phosphate - reduced + Tetrahydrogeranylgeranyl diphosphate + 4.31244 prot_Q9LMR3 -> Nicotinamide adenine dinucleotide phosphate + 2 H+, proton + [PR010401] Phytyl_diphosphate  (chloroplast)
   Genes: AT1G15710
   KEGG R08756; MetaNetX MNXR112255
   Note: Imported from aragem model, gpr from Uniprot

10. dihydrogeranylgeranyl-diphosphate:NADP+ oxidoreductase, EC 1.3.1.-
   Nicotinamide adenine dinucleotide phosphate - reduced + 4 H+, proton + Geranylgeranyl_diphosphate + 0.129228 prot_Q9ZUC1 -> Nicotinamide adenine dinucleotide phosphate + Dihydrogeranylgeranyl diphosphate  (chloroplast)
   Genes: AOR
   KEGG R08754; MetaNetX MNXR112253
   Note: Imported from aragem model, gpr from Uniprot

11. tetrahydrogeranylgeranyl-diphosphate:NADP+ oxidoreductase, EC 1.3.1.-
   Nicotinamide adenine dinucleotide phosphate - reduced + H+, proton + Dihydrogeranylgeranyl diphosphate + 23.4694 prot_Q9ZUC1 -> Nicotinamide adenine dinucleotide phosphate + Tetrahydrogeranylgeranyl diphosphate  (chloroplast)
   Genes: AOR
   KEGG R08755; MetaNetX MNXR112254
   Note: Imported from aragem model, gpr from Uniprot

12. phytyl-diphosphate:NADP+ oxidoreductase, EC 1.3.1.-
   Nicotinamide adenine dinucleotide phosphate - reduced + Tetrahydrogeranylgeranyl diphosphate + 18.5423 prot_Q9ZUC1 -> Nicotinamide adenine dinucleotide phosphate + 2 H+, proton + [PR010401] Phytyl_diphosphate  (chloroplast)
   Genes: AOR
   KEGG R08756; MetaNetX MNXR112255
   Note: Imported from aragem model, gpr from Uniprot

13. dihydrogeranylgeranyl-diphosphate:NADP+ oxidoreductase, EC 1.3.1.-
   Nicotinamide adenine dinucleotide phosphate - reduced + 4 H+, proton + Geranylgeranyl_diphosphate + 0.163444 prot_Q9CA67 -> Nicotinamide adenine dinucleotide phosphate + Dihydrogeranylgeranyl diphosphate  (chloroplast)
   Genes: AT1G74470
   KEGG R08754; MetaNetX MNXR112253
   Note: Imported from aragem model, gpr from Uniprot

14. tetrahydrogeranylgeranyl-diphosphate:NADP+ oxidoreductase, EC 1.3.1.-
   Nicotinamide adenine dinucleotide phosphate - reduced + H+, proton + Dihydrogeranylgeranyl diphosphate + 14.2555 prot_Q9CA67 -> Nicotinamide adenine dinucleotide phosphate + Tetrahydrogeranylgeranyl diphosphate  (chloroplast)
   Genes: AT1G74470
   KEGG R08755; MetaNetX MNXR112254
   Note: Imported from aragem model, gpr from Uniprot

15. phytyl-diphosphate:NADP+ oxidoreductase, EC 1.3.1.-
   Nicotinamide adenine dinucleotide phosphate - reduced + Tetrahydrogeranylgeranyl diphosphate + 5.17668 prot_Q9CA67 -> Nicotinamide adenine dinucleotide phosphate + 2 H+, proton + [PR010401] Phytyl_diphosphate  (chloroplast)
   Genes: AT1G74470
   KEGG R08756; MetaNetX MNXR112255
   Note: Imported from aragem model, gpr from Uniprot

16. dihydrogeranylgeranyl-diphosphate:NADP+ oxidoreductase, EC 1.3.1.-
   Nicotinamide adenine dinucleotide phosphate - reduced + 4 H+, proton + Geranylgeranyl_diphosphate + 0.129947 prot_Q9SLA8 -> Nicotinamide adenine dinucleotide phosphate + Dihydrogeranylgeranyl diphosphate  (chloroplast)
   Genes: MOD1
   KEGG R08754; MetaNetX MNXR112253
   Note: Imported from aragem model, gpr from Uniprot

17. tetrahydrogeranylgeranyl-diphosphate:NADP+ oxidoreductase, EC 1.3.1.-
   Nicotinamide adenine dinucleotide phosphate - reduced + H+, proton + Dihydrogeranylgeranyl diphosphate + 62.1516 prot_Q9SLA8 -> Nicotinamide adenine dinucleotide phosphate + Tetrahydrogeranylgeranyl diphosphate  (chloroplast)
   Genes: MOD1
   KEGG R08755; MetaNetX MNXR112254
   Note: Imported from aragem model, gpr from Uniprot

18. phytyl-diphosphate:NADP+ oxidoreductase, EC 1.3.1.-
   Nicotinamide adenine dinucleotide phosphate - reduced + Tetrahydrogeranylgeranyl diphosphate + 46.5758 prot_Q9SLA8 -> Nicotinamide adenine dinucleotide phosphate + 2 H+, proton + [PR010401] Phytyl_diphosphate  (chloroplast)
   Genes: MOD1
   KEGG R08756; MetaNetX MNXR112255
   Note: Imported from aragem model, gpr from Uniprot

19. dihydrogeranylgeranyl-diphosphate:NADP+ oxidoreductase, EC 1.3.1.-
   Nicotinamide adenine dinucleotide phosphate - reduced + 4 H+, proton + Geranylgeranyl_diphosphate + 0.147708 prot_Q9LVI9 -> Nicotinamide adenine dinucleotide phosphate + Dihydrogeranylgeranyl diphosphate  (chloroplast)
   Genes: PYD1
   KEGG R08754; MetaNetX MNXR112253
   Note: Imported from aragem model, gpr from Uniprot

20. tetrahydrogeranylgeranyl-diphosphate:NADP+ oxidoreductase, EC 1.3.1.-
   Nicotinamide adenine dinucleotide phosphate - reduced + H+, proton + Dihydrogeranylgeranyl diphosphate + 52.7271 prot_Q9LVI9 -> Nicotinamide adenine dinucleotide phosphate + Tetrahydrogeranylgeranyl diphosphate  (chloroplast)
   Genes: PYD1
   KEGG R08755; MetaNetX MNXR112254
   Note: Imported from aragem model, gpr from Uniprot

21. phytyl-diphosphate:NADP+ oxidoreductase, EC 1.3.1.-
   Nicotinamide adenine dinucleotide phosphate - reduced + Tetrahydrogeranylgeranyl diphosphate + 43.2615 prot_Q9LVI9 -> Nicotinamide adenine dinucleotide phosphate + 2 H+, proton + [PR010401] Phytyl_diphosphate  (chloroplast)
   Genes: PYD1
   KEGG R08756; MetaNetX MNXR112255
   Note: Imported from aragem model, gpr from Uniprot

22. dihydrogeranylgeranyl-diphosphate:NADP+ oxidoreductase, EC 1.3.1.-
   Nicotinamide adenine dinucleotide phosphate - reduced + 4 H+, proton + Geranylgeranyl_diphosphate + 0.108576 prot_Q9SV68 -> Nicotinamide adenine dinucleotide phosphate + Dihydrogeranylgeranyl diphosphate  (chloroplast)
   Genes: AT4G13010
   KEGG R08754; MetaNetX MNXR112253
   Note: Imported from aragem model, gpr from Uniprot

23. tetrahydrogeranylgeranyl-diphosphate:NADP+ oxidoreductase, EC 1.3.1.-
   Nicotinamide adenine dinucleotide phosphate - reduced + H+, proton + Dihydrogeranylgeranyl diphosphate + 17.1334 prot_Q9SV68 -> Nicotinamide adenine dinucleotide phosphate + Tetrahydrogeranylgeranyl diphosphate  (chloroplast)
   Genes: AT4G13010
   KEGG R08755; MetaNetX MNXR112254
   Note: Imported from aragem model, gpr from Uniprot

24. phytyl-diphosphate:NADP+ oxidoreductase, EC 1.3.1.-
   Nicotinamide adenine dinucleotide phosphate - reduced + Tetrahydrogeranylgeranyl diphosphate + 15.2415 prot_Q9SV68 -> Nicotinamide adenine dinucleotide phosphate + 2 H+, proton + [PR010401] Phytyl_diphosphate  (chloroplast)
   Genes: AT4G13010
   KEGG R08756; MetaNetX MNXR112255
   Note: Imported from aragem model, gpr from Uniprot

25. dihydrogeranylgeranyl-diphosphate:NADP+ oxidoreductase, EC 1.3.1.-
   Nicotinamide adenine dinucleotide phosphate - reduced + 4 H+, proton + Geranylgeranyl_diphosphate + 0.13671 prot_P21218 -> Nicotinamide adenine dinucleotide phosphate + Dihydrogeranylgeranyl diphosphate  (chloroplast)
   Genes: PORB
   KEGG R08754; MetaNetX MNXR112253
   Note: Imported from aragem model, gpr from Uniprot

26. tetrahydrogeranylgeranyl-diphosphate:NADP+ oxidoreductase, EC 1.3.1.-
   Nicotinamide adenine dinucleotide phosphate - reduced + H+, proton + Dihydrogeranylgeranyl diphosphate + 181.115 prot_P21218 -> Nicotinamide adenine dinucleotide phosphate + Tetrahydrogeranylgeranyl diphosphate  (chloroplast)
   Genes: PORB
   KEGG R08755; MetaNetX MNXR112254
   Note: Imported from aragem model, gpr from Uniprot

27. phytyl-diphosphate:NADP+ oxidoreductase, EC 1.3.1.-
   Nicotinamide adenine dinucleotide phosphate - reduced + Tetrahydrogeranylgeranyl diphosphate + 116.594 prot_P21218 -> Nicotinamide adenine dinucleotide phosphate + 2 H+, proton + [PR010401] Phytyl_diphosphate  (chloroplast)
   Genes: PORB
   KEGG R08756; MetaNetX MNXR112255
   Note: Imported from aragem model, gpr from Uniprot

28. dihydrogeranylgeranyl-diphosphate:NADP+ oxidoreductase, EC 1.3.1.-
   Nicotinamide adenine dinucleotide phosphate - reduced + 4 H+, proton + Geranylgeranyl_diphosphate + 0.1447 prot_Q1H537 -> Nicotinamide adenine dinucleotide phosphate + Dihydrogeranylgeranyl diphosphate  (chloroplast)
   Genes: PCB2
   KEGG R08754; MetaNetX MNXR112253
   Note: Imported from aragem model, gpr from Uniprot

29. tetrahydrogeranylgeranyl-diphosphate:NADP+ oxidoreductase, EC 1.3.1.-
   Nicotinamide adenine dinucleotide phosphate - reduced + H+, proton + Dihydrogeranylgeranyl diphosphate + 157.189 prot_Q1H537 -> Nicotinamide adenine dinucleotide phosphate + Tetrahydrogeranylgeranyl diphosphate  (chloroplast)
   Genes: PCB2
   KEGG R08755; MetaNetX MNXR112254
   Note: Imported from aragem model, gpr from Uniprot

30. phytyl-diphosphate:NADP+ oxidoreductase, EC 1.3.1.-
   Nicotinamide adenine dinucleotide phosphate - reduced + Tetrahydrogeranylgeranyl diphosphate + 117.062 prot_Q1H537 -> Nicotinamide adenine dinucleotide phosphate + 2 H+, proton + [PR010401] Phytyl_diphosphate  (chloroplast)
   Genes: PCB2
   KEGG R08756; MetaNetX MNXR112255
   Note: Imported from aragem model, gpr from Uniprot

Genes: POR C, PORA, AT1G15710, AOR, AT1G74470, MOD1, PYD1, AT4G13010, PORB, PCB2